YL27 (AGStecher/OMM12-Resource): glycine biosynthesis II
Organism: an organism or community that the file does not name
10 reactions and 4 genes.

1. pyruvate:NAD+ 2-oxidoreductase (CoA-acetylating) (rxn00154_c0), EC 1.8.1.4, 1.6.4.3
   Pyruvate + NAD + CoA -> CO2 + NADH + Acetyl-CoA  (cytosol)
   Genes: QQR09365_1
   KEGG R00209; MetaNetX MNXR102425

2. glycine synthase (rxn00908_c0), EC 1.4.4.2
   NAD + Glycine + Tetrahydrofolate -> CO2 + NADH + NH3 + 5-10-Methylenetetrahydrofolate  (cytosol)
   Genes: (QQR09363_1 and QQR09364_1) or QQR09365_1 or QQR10298_1
   KEGG R01221; MetaNetX MNXR100330

3. Dihydrolipoamide:NAD+ oxidoreductase (rxn01241_c0), EC 1.8.1.4, 1.6.4.3
   NAD + Dihydrolipoamide <-> H+ + NADH + Lipoamide  (cytosol)
   Genes: QQR09365_1
   KEGG R01698; MetaNetX MNXR100066

4. 2-oxoadipate dehydrogenase complex (rxn01418_c0), EC 1.8.1.4, 1.6.4.3
   H+ + NAD + CoA + 2-Oxoadipate -> CO2 + NADH + Glutaryl-CoA  (cytosol)
   Genes: QQR09365_1
   KEGG R01933; MetaNetX MNXR94818

5. S-Aminomethyldihydrolipoylprotein:(6S)-tetrahydrofolate aminomethyltransferase (ammonia-forming) (rxn01652_c0), EC 2.1.2.10
   H2O + 5-10-Methenyltetrahydrofolate <-> H+ + 5-Formyltetrahydrofolate  (cytosol)
   Genes: QQR10298_1
   KEGG R02300; MetaNetX MNXR99614

6. 2-Oxoglutarate dehydrogenase complex (rxn08094_c0), EC 1.8.1.4, 1.6.4.3
   NAD + 2-Oxoglutarate + CoA -> CO2 + NADH + Succinyl-CoA  (cytosol)
   Genes: QQR09365_1
   KEGG R08549; MetaNetX MNXR95655

7. enzyme N6-(dihydrolipoyl)lysine:NAD+ oxidoreductase (rxn15694_c0), EC 1.8.1.4, 1.6.4.3
   NAD + Dihydrolipoamide-E <-> H+ + NADH + Enzyme N6-(lipoyl)lysine  (cytosol)
   Genes: QQR09365_1

8. glycine:lipoylprotein oxidoreductase (decarboxylating and acceptor-aminomethylating) (rxn06377_c0), EC 1.4.4.2
   H+ + Glycine + Lipoylprotein <-> CO2 + S-Aminomethyldihydrolipoylprotein  (cytosol)
   Genes: QQR09363_1 and QQR09364_1
   KEGG R03425; MetaNetX MNXR100067

9. S-aminomethyldihydrolipoylprotein:(6S)-tetrahydrofolate aminomethyltransferase (ammonia-forming) (rxn06600_c0), EC 2.1.2.10
   Tetrahydrofolate + S-Aminomethyldihydrolipoylprotein -> NH3 + 5-10-Methylenetetrahydrofolate + Dihydrolipolprotein  (cytosol)
   Genes: QQR10298_1
   KEGG R04125; MetaNetX MNXR100068

10. dihydrolipoylprotein:NAD+ oxidoreductase (rxn06493_c0), EC 1.8.1.4, 1.6.4.3
   NAD + Dihydrolipolprotein <-> H+ + NADH + Lipoylprotein  (cytosol)
   Genes: QQR09365_1
   KEGG R03815; MetaNetX MNXR100069

Genes: QQR09365_1, QQR09363_1, QQR09364_1, QQR10298_1